One subsystem of AGORA2 Faecalibacterium prausnitzii SL3 3, a genome-scale metabolic model of Faecalibacterium prausnitzii SL3 3, version 2.01: 11 reactions and 9 genes.

1. adenylsuccinate lyase, EC 4.3.2.2
   N6-(1,2-Dicarboxyethyl)-AMP <=> AMP + Fumarate  (cytosol)
   Genes: 657322.3.peg.2477

2. adenylosuccinate lyase, EC 4.3.2.2
   (S)-2-[5-Amino-1-(5-phospho-D-ribosyl)imidazole-4-carboxamido]succinate <=> 5-Amino-1-(5-Phospho-D-ribosyl)imidazole-4-carboxamide + Fumarate  (cytosol)
   Genes: 657322.3.peg.2477

3. Phosphoribosylaminoimidazolecarboxamide Formyltransferase, EC 2.1.2.3
   10-Formyltetrahydrofolate + 5-Amino-1-(5-Phospho-D-ribosyl)imidazole-4-carboxamide <=> 5-Formamido-1-(5-phospho-D-ribosyl)imidazole-4-carboxamide + 5,6,7,8-Tetrahydrofolate  (cytosol)
   Genes: 657322.3.2474_12.peg

4. IMP Cyclohydrolase, EC 2.1.2.3, 3.5.4.10
   H2O + IMP <=> 5-Formamido-1-(5-phospho-D-ribosyl)imidazole-4-carboxamide  (cytosol)
   Genes: 657322.3.2474_12.peg

5. Glutamine Phosphoribosyldiphosphate Amidotransferase, EC 2.4.2.14
   L-glutamine + H2O + 5-Phospho-alpha-D-ribose 1-diphosphate => L-glutamate + Diphosphate + 5-Phospho-beta-D-ribosylamine  (cytosol)
   Genes: 657322.3.2470.peg

6. phosphoribosylglycinamide synthetase, EC 6.3.4.13
   ATP + Glycine + 5-Phospho-beta-D-ribosylamine => ADP + N1-(5-Phospho-D-ribosyl)glycinamide + H+ + phosphate  (cytosol)
   Genes: 657322.3.2475.peg

7. phosphoribosylglycinamide formyltransferase, irreversible, EC 2.1.2.2
   10-Formyltetrahydrofolate + N1-(5-Phospho-D-ribosyl)glycinamide => N2-Formyl-N1-(5-phospho-D-ribosyl)glycinamide + H+ + 5,6,7,8-Tetrahydrofolate  (cytosol)
   Genes: 657322.3.2472_3.peg

8. Phosphoribosylformylglycinamidine Synthase, EC 6.3.5.3
   ATP + N2-Formyl-N1-(5-phospho-D-ribosyl)glycinamide + L-glutamine + H2O => ADP + 2-(Formamido)-N1-(5-phospho-D-ribosyl)acetamidine + L-glutamate + H+ + phosphate  (cytosol)
   Genes: 657322.3.2476_5_6.peg or 657322.3.2476_5_6.peg

9. phosphoribosylaminoimidazole synthase, EC 6.3.3.1
   ATP + 2-(Formamido)-N1-(5-phospho-D-ribosyl)acetamidine => ADP + 5-amino-1-(5-phospho-D-ribosyl)imidazole + 2 H+ + phosphate  (cytosol)
   Genes: 657322.3.2471_8.peg

10. Phosphoribosylaminoimidazole carboxylase, EC 4.1.1.21
   5-amino-1-(5-phospho-D-ribosyl)imidazole + ATP + Bicarbonate => 5-amino-1-(5-phospho-D-ribosyl)imidazole-4-carboxylate + ADP + H+ + phosphate  (cytosol)
   Genes: 657322.3.2469_22.peg

11. phosphoribosylaminoimidazolesuccinocarboxamide synthase, EC 6.3.2.6
   5-amino-1-(5-phospho-D-ribosyl)imidazole-4-carboxylate + L-aspartate + ATP => (S)-2-[5-Amino-1-(5-phospho-D-ribosyl)imidazole-4-carboxamido]succinate + ADP + H+ + phosphate  (cytosol)
   Genes: 657322.3.1393_10.peg

Subsystem: Purine synthesis